One subsystem of AGORA2 Escherichia coli cloneA i1, a genome-scale metabolic model of Escherichia coli cloneA i1, version 2.01: 9 reactions and 11 genes.

- Fe2+ + Protoporphyrin => 2 H+ + Protoheme in the cytosol. Ferrochelatase, Cytosol, encoded by I01_RS18680.
- Farnesyl diphosphate + H2O + Protoheme => Heme O + Diphosphate in the cytosol. Heme O synthase (EC 2.5.1.-), encoded by I01_RS18905.
- L-Glutamate 1-semialdehyde <=> 5-Amino-4-oxopentanoate in the cytosol. glutamate-1-semialdehyde aminotransferase (EC 5.4.3.8), encoded by I01_RS20060.
- 2 5-Amino-4-oxopentanoate => 2 H2O + H+ + Porphobilinogen in the cytosol. Porphobilinogen Synthase (EC 4.2.1.24), encoded by I01_RS19160.
- H2O + 4 Porphobilinogen => Hydroxymethylbilane + 4 Ammonium in the cytosol. Hydroxymethylbilane Synthase (EC 2.5.1.61, 4.3.1.8), encoded by I01_RS03015.
- Hydroxymethylbilane => H2O + Uroporphyrinogen III in the cytosol. Uroporphyrinogen-Iii Synthase (EC 4.2.1.75), encoded by (WP_000026059.1 or I01_RS03020) or (I01_RS19255 or WP_001275885.1).
- 4 H+ + Uroporphyrinogen III => 4 CO2 + Coproporphyrinogen III in the cytosol. Uroporphyrinogen Decarboxylase (Uroporphyrinogen Iii) (EC 4.1.1.37), encoded by I01_RS02040.
- Coproporphyrinogen III + 2 H+ + O2 => 2 CO2 + 2 H2O + Protoporphyrinogen IX in the cytosol. Coproporphyrinogen Oxidase (O2 Required) (EC 1.3.3.3), encoded by I01_RS09560.
- UroporphyrinogenI + 4 H+ => 4 CO2 + Coproporphyrinogen I in the cytosol. uroporphyrinogen decarboxylase (uroporphyrinogen I) (EC 4.1.1.37), encoded by I01_RS02040.

Subsystem: Heme synthesis